One subsystem of 242619.8 (emmamglass/PATHGENN), a genome-scale metabolic model of Porphyromonas gingivalis W83: 9 reactions and 7 genes.
The model file names no subsystems; reactions are grouped by the subsystem or pathway that their identifiers have in BiGG, VMH, KEGG or MetaCyc, so a group may be only a fragment of its pathway.
Identifiers like pgi:PG_0155 are KEGG genes, often of other species, which seem to stand in for this genome's matching genes.

- 5-Amino-6--5-phosphoribitylaminouracil + NADP <-> NADPH + H+ + 5-Amino-6--5-phosphoribosylaminouracil in the cytosol. 5-Amino-6-(5-Phosphoribitylamino)Uracil:Nadp+ 1'-Oxidoreductase (EC 1.1.1.193), encoded by pgi:PG_0155.
- D-Ribulose5-phosphate -> 3-4-dihydroxy-2-butanone4-phosphate + Formate + H+ in the cytosol. 3,4-Dihydroxy-2-butanone 4-phosphate synthase (EC 4.1.99.12), encoded by pgt:PGTDC60_1724.
- 4--1-D-Ribitylamino-5-aminouracil + 3-4-dihydroxy-2-butanone4-phosphate -> 2 H2O + Phosphate + H+ + 6-7-Dimethyl-8--1-D-ribityllumazine in the cytosol. 5-amino-6-(D-ribitylamino)uracil butanedionetransferase (EC 2.5.1.78), encoded by pgi:PG_1428.
- 2 6-7-Dimethyl-8--1-D-ribityllumazine + H+ -> 4--1-D-Ribitylamino-5-aminouracil + Riboflavin in the cytosol. 6,7-Dimethyl-8-(1-D-ribityl)lumazine:6,7-dimethyl-8-(1-D-ribityl) (EC 2.5.1.9), encoded by pgi:PG_0733.
- Riboflavin + ATP <-> FMN + ADP in the cytosol. ATP:riboflavin 5'-phosphotransferase (EC 2.7.1.26), encoded by sbr:SY1_23010 or pgi:PG_0957.
- ATP + FMN -> PPi + FAD in the cytosol. ATP:FMN adenylyltransferase (EC 2.7.7.2), encoded by sbr:SY1_23010 or pgi:PG_0957.
- 3 H2O + GTP -> PPi + Formate + 3 H+ + 2,5-Diamino-6-(5'-phosphoribosylamino)-4-pyrimidineone in the cytosol. GTP 7,8-8,9-dihydrolase (diphosphate-forming) (EC 3.5.4.25), encoded by pgt:PGTDC60_1724.
- 2,5-Diamino-6-(5'-phosphoribosylamino)-4-pyrimidineone + H2O + H+ -> 5-Amino-6--5-phosphoribosylaminouracil + NH3 in the cytosol. 2,5-Diamino-6-hydroxy-4-(5-phosphoribosylamino)-pyrimidine 2-aminohydrolase (EC 3.5.4.26), encoded by pgi:PG_0155.
- H2O + 5-Amino-6--5-phosphoribitylaminouracil -> Phosphate + 4--1-D-Ribitylamino-5-aminouracil in the cytosol. 5-amino-6-(5-phosphoribitylamino)uracil phosphatase (EC 3.1.3.-, 3.1.3.104), encoded by pgi:PG_0725.

Subsystem: Riboflavin metabolism